KBase model GCF_000183725.1: Ubiquinone and other terpenoid-quinone biosynthesis
Organism: Sulfuricurvum kujiense DSM 16994
11 reactions and 5 genes.
The model file names no subsystems; reactions are grouped by the subsystem or pathway that their identifiers have in BiGG, VMH, KEGG or MetaCyc, so a group may be only a fragment of its pathway.

1. L-Tyrosine:2-oxoglutarate aminotransferase (rxn00527_c0), EC 2.6.1.1, 2.6.1.5, 2.6.1.57
   2-Oxoglutarate + L-Tyrosine <=> L-Glutamate + p-hydroxyphenylpyruvate  (cytosol)
   Genes: (SULKU_RS01305 and SULKU_RS11575 and SULKU_RS07470 and SULKU_RS04655) or SULKU_RS09625

2. (1R,6R)-6-hydroxy-2-succinylcyclohexa-2,4-diene-1-carboxylate hydrolyase (2-succinylbenzoate-forming) (rxn02832_c0), EC 4.2.1.113
   SHCHC => H2O + Succinylbenzoate  (cytosol)

3. O-Succinylbenzoate:CoA ligase (AMP-forming) (rxn02831_c0), EC 6.2.1.26
   ATP + CoA + Succinylbenzoate => PPi + AMP + H+ + Succinylbenzoyl-CoA  (cytosol)

4. O-Succinylbenzoyl-CoA 1,4-dihydroxy-2-naphthoate-lyase (rxn02898_c0), EC 4.1.3.36
   Succinylbenzoyl-CoA => CoA + 1-4-Dihydroxy-2-naphthoate  (cytosol)

5. S-adenosyl-L-methionine:3-(all-trans-octaprenyl)benzene-1,2-diol 2-O-methyltransferase (rxn03395_c0), EC 2.1.1.222
   S-Adenosyl-L-methionine + 2-Octaprenyl-6-hydroxyphenol => S-Adenosyl-homocysteine + H+ + 2-Octaprenyl-6-methoxyphenol  (cytosol)

6. rxn03397_c0, EC 2.1.1.201
   S-Adenosyl-L-methionine + 2-Octaprenyl-6-methoxy-1,4-benzoquinone => S-Adenosyl-homocysteine + H+ + 2-Octaprenyl-3-methyl-6-methoxy-1,4-benzoquinone  (cytosol)

7. 2-Octaprenyl-3-methyl-6-methoxy-1,4-benzoquinone ,NADPH2:oxygen oxidoreductase (rxn04139_c0), EC 1.14.13.-
   NADPH + O2 + H+ + 2-Octaprenyl-3-methyl-6-methoxy-1,4-benzoquinone => H2O + NADP + 2-Octaprenyl-3-methyl-5-hydroxy-6-methoxy-1,4-benzoquinone  (cytosol)

8. 3-demethylubiquinone-9 3-o-methyltransferase (rxn11946_c0), EC 2.1.1.64
   S-Adenosyl-L-methionine + 2-Octaprenyl-3-methyl-5-hydroxy-6-methoxy-1,4-benzoquinone => S-Adenosyl-homocysteine + H+ + Ubiquinone-8  (cytosol)

9. Chorismate hydroxymutase (rxn01258_c0), EC 5.4.4.2, 5.4.99.6
   Chorismate => Isochorismate  (cytosol)

10. all-trans-octaprenyl-diphosphate:4-hydroxybenzoate 3-octaprenyltransferase (rxn03893_c0), EC 2.5.1.-, 2.5.1.39
   4-Hydroxybenzoate + Farnesylfarnesylgeraniol => PPi + H+ + 3-Octaprenyl-4-hydroxybenzoate  (cytosol)

11. 3-octaprenyl-4-hydroxybenzoate carboxy-lyase (rxn03393_c0), EC 4.1.1.-
   H+ + 3-Octaprenyl-4-hydroxybenzoate => CO2 + 2-Octaprenylphenol  (cytosol)

Genes: SULKU_RS01305, SULKU_RS11575, SULKU_RS07470, SULKU_RS04655, SULKU_RS09625